A KEGG organism pathway
Organism: Clostridium saccharoperbutylacetonicum (Prokaryotes > Bacteria > Clostridia > Clostridium)
The steps and any description are KEGG's general ones. This genome's genes are matched to them by orthology.

Reactions
* 2-Hydroxymuconate <=> gamma-Oxalocrotonate (R03966, EC 5.3.2.6). Catalysed by 4-oxalocrotonate tautomerase: Cspa_c17910.
* Acetaldehyde => Acetyl-CoA. Acetaldehyde + CoA + NAD+ <=> Acetyl-CoA + NADH + H+ (R00228, EC 1.2.1.10). Catalysed by acetaldehyde dehydrogenase / alcohol dehydrogenase: adhE2 (Cspa_c37180).
* 2-Hydroxy-5-methyl-cis,cis-muconate <=> 2-Oxo-5-methyl-cis-muconate (R05389, EC 5.3.2.6). Catalysed by 4-oxalocrotonate tautomerase: Cspa_c17910.
* 2-Oxo-2,3-dihydrofuran-5-acetate => 3-Oxoadipate. 2-Oxo-2,3-dihydrofuran-5-acetate + H2O <=> 3-Oxoadipate (R02991, EC 3.1.1.24). Catalysed by 3-oxoadipate enol-lactonase: Cspa_c31320.
* 2-Carboxy-2,5-dihydro-5-oxofuran-2-acetate => 2-Oxo-2,3-dihydrofuran-5-acetate. 2-Carboxy-2,5-dihydro-5-oxofuran-2-acetate <=> 2-Oxo-2,3-dihydrofuran-5-acetate + CO2 (R03470, EC 4.1.1.44). Catalysed by 4-carboxymuconolactone decarboxylase: Cspa_c17960.
* Phenol => 4-Hydroxybenzoate. 4-Hydroxybenzoate <=> Phenol + CO2 (R01238, EC 4.1.1.61). Catalysed by vanillate/4-hydroxybenzoate decarboxylase subunit C: bsdC (Cspa_c21430); flavin prenyltransferase: bsdB (Cspa_c21420), Cspa_c52990; vanillate/4-hydroxybenzoate decarboxylase subunit D: Cspa_c21440.
* 1-Hydroxymethylnaphthalene => 1-Naphthaldehyde. 1-Hydroxymethylnaphthalene + NAD+ <=> 1-Naphthaldehyde + NADH + H+ (R06917, EC 1.1.1.1). Catalysed by acetaldehyde dehydrogenase / alcohol dehydrogenase: adhE2.
* (2-Naphthyl)methanol => 2-Naphthaldehyde. (2-Naphthyl)methanol + NAD+ <=> 2-Naphthaldehyde + NADH + H+ (R06927, EC 1.1.1.1). Catalysed by acetaldehyde dehydrogenase / alcohol dehydrogenase: adhE2.

This pathway is Degradation of aromatic compounds - Clostridium saccharoperbutylacetonicum.
KEGG pathway csr01220
Class: Pathway map

Microorganisms are known to be capable of degrading diverse chemical substances including man-made chemicals in the environment that are mostly aromatic compounds. This diagram illustrates combination patterns of reaction modules for biodegradation of aromatic compounds, consisting of three main types of ring dihydroxylation modules, followed by meta- or ortho-cleavage modules, together with an optional preprocessing module for converting methyl group to carboxyl group on the aromatic ring.
